One subsystem of AGORA2 Shigella flexneri 2850 71, a genome-scale metabolic model of Shigella flexneri 2850 71, version 2.01: 10 reactions and 7 genes.

- Acetyl-CoA + Butanoyl-CoA ⇌ 3-Oxohexanoyl-CoA + CoA in the cytosol. acetyl-CoA C-acyltransferase (butanoyl-CoA) (r) (EC 2.3.1.16), encoded by (BE84_RS14100 or BE84_RS21190) or (BE84_RS21190 or BE84_RS14100 or BE84_RS15520).
- Acetyl-CoA + Hexanoyl-CoA (n-C6:0CoA) ⇌ 3-Oxooctanoyl-CoA + CoA in the cytosol. acetyl-CoA C-acyltransferase (hexanoyl-CoA) (r) (EC 2.3.1.16), encoded by BE84_RS14100 or BE84_RS21190.
- Acetyl-CoA + Octanoyl-CoA (n-C8:0CoA) ⇌ 3-Oxodecanoyl-CoA + CoA in the cytosol. acetyl-CoA C-acyltransferase (octanoyl-CoA) (r) (EC 2.3.1.16), encoded by BE84_RS21190 or BE84_RS14100.
- Acetyl-CoA + Decanoyl-CoA (n-C10:0CoA) ⇌ 3-Oxododecanoyl-CoA + CoA in the cytosol. acetyl-CoA C-acyltransferase (decanoyl-CoA) (r) (EC 2.3.1.16), encoded by BE84_RS21190 or BE84_RS14100.
- Acetyl-CoA + Dodecanoyl-CoA (n-C12:0CoA) ⇌ 3-Oxotetradecanoyl-CoA + CoA in the cytosol. acetyl-CoA C-acyltransferase (dodecanoyl-CoA) (r) (EC 2.3.1.16), encoded by BE84_RS21190 or BE84_RS14100.
- Acetyl-CoA + Tetradecanoyl-CoA (n-C14:0CoA) ⇌ 3-oxopalmitoyl-CoA(4-) + CoA in the cytosol. acetyl-CoA C-acyltransferase (tetradecanoyl-CoA) (r) (EC 2.3.1.16), encoded by BE84_RS21190 or BE84_RS14100.
- acyl carrier protein + Acetyl-CoA ⇌ Acetyl-ACP + CoA in the cytosol. Acetyl Coenzyme A Acp Transacylase (EC 2.3.1.38), encoded by BE84_RS06425 and BE84_RS06445.
- gamma-butyrobetainyl-CoA + NAD+ ⇌ crotonobetainyl-CoA + H+ + NADH in the cytosol. Butyrobetainyl-CoA conversion to crotonobetainyl-CoA, no gene assigned.
- L-Carnitine + crotonobetainyl-CoA ⇌ L-Carnitinyl-CoA + crotonobetaine in the cytosol. crotonobetainyl-CoA: carnitine CoA transferase (EC 2.8.3.21), encoded by BE84_RS00570.
- acyl carrier protein + Malonyl-CoA ⇌ CoA + Malonyl-[acyl-carrier protein] in the cytosol. Malonyl Coenzyme A-Acp Transacylase (EC 2.3.1.85), encoded by BE84_RS06430.

Genes: BE84_RS14100, BE84_RS21190, BE84_RS15520, BE84_RS06425, BE84_RS06445, BE84_RS00570, BE84_RS06430

Subsystem: Fatty acid oxidation